Carbon metabolism - Campylobacter coli RM5611
KEGG pathway ccoi01200
Organism: Campylobacter coli RM5611 (Prokaryotes > Bacteria > Campylobacterota > Campylobacter)
Derived from the reference map by orthology, which does not show that the pathway is active here.
Class: Pathway map

Glycolysis, core module involving three-carbon compounds (module M00002, complete in this genome)
Step 1: Glycerone phosphate <=> D-Glyceraldehyde 3-phosphate. D-Glyceraldehyde 3-phosphate <=> Glycerone phosphate (R01015, EC 5.3.1.1). Catalysed by triosephosphate isomerase (TIM): YSU_01900.
Step 2: D-Glyceraldehyde 3-phosphate <=> 3-Phospho-D-glyceroyl phosphate. D-Glyceraldehyde 3-phosphate + Orthophosphate + NAD+ <=> 3-Phospho-D-glyceroyl phosphate + NADH + H+ (R01061, EC 1.2.1.12). Catalysed by glyceraldehyde 3-phosphate dehydrogenase (phosphorylating): YSU_01890.
Step 3: 3-Phospho-D-glyceroyl phosphate <=> 3-Phospho-D-glycerate. ATP + 3-Phospho-D-glycerate <=> ADP + 3-Phospho-D-glyceroyl phosphate (R01512, EC 2.7.2.3). Catalysed by phosphoglycerate kinase: pgk (YSU_01895).
Step 4: 3-Phospho-D-glycerate <=> 2-Phospho-D-glycerate. 2-Phospho-D-glycerate <=> 3-Phospho-D-glycerate (R01518, EC 5.4.2.12). Catalysed by 2,3-bisphosphoglycerate-independent phosphoglycerate mutase: YSU_06700.
Step 5: 2-Phospho-D-glycerate <=> Phosphoenolpyruvate. 2-Phospho-D-glycerate <=> Phosphoenolpyruvate + H2O (R00658, EC 4.2.1.11). Catalysed by enolase 1/2/3: eno (YSU_08480).
Step 6: Phosphoenolpyruvate => Pyruvate. ATP + Pyruvate <=> ADP + Phosphoenolpyruvate (R00200, EC 2.7.1.40). Catalysed by pyruvate kinase: YSU_06925.

Pentose phosphate pathway, non-oxidative phase, fructose-6P => ribose-5P (module M00007, complete in this genome)
Step 1: D-Fructose 6-phosphate + D-Glyceraldehyde 3-phosphate <=> D-Erythrose 4-phosphate + D-Xylulose 5-phosphate (R01067, EC 2.2.1.1). Catalysed by transketolase: YSU_00560.
Step 2: D-Erythrose 4-phosphate + D-Fructose 6-phosphate <=> Sedoheptulose 7-phosphate + D-Glyceraldehyde 3-phosphate. Sedoheptulose 7-phosphate + D-Glyceraldehyde 3-phosphate <=> D-Erythrose 4-phosphate + D-Fructose 6-phosphate (R08575, EC 2.2.1.2). Catalysed by transaldolase: YSU_07500.
Step 3: Sedoheptulose 7-phosphate + D-Glyceraldehyde 3-phosphate <=> D-Ribose 5-phosphate + D-Xylulose 5-phosphate (R01641, EC 2.2.1.1). Catalysed by transketolase: YSU_00560.
Step 4: D-Xylulose 5-phosphate <=> D-Ribulose 5-phosphate. D-Ribulose 5-phosphate <=> D-Xylulose 5-phosphate (R01529, EC 5.1.3.1). Catalysed by ribulose-phosphate 3-epimerase: YSU_06620.
Step 5: D-Ribulose 5-phosphate <=> D-Ribose 5-phosphate. D-Ribose 5-phosphate <=> D-Ribulose 5-phosphate (R01056, EC 5.3.1.6). Catalysed by ribose 5-phosphate isomerase B: YSU_04245.

Serine biosynthesis, glycerate-3P => serine (module M00020, complete in this genome)
Step 1: 3-Phospho-D-glycerate => 3-Phosphonooxypyruvate. 3-Phospho-D-glycerate + NAD+ <=> 3-Phosphonooxypyruvate + NADH + H+ (R01513, EC 1.1.1.95). Catalysed by D-3-phosphoglycerate dehydrogenase / 2-oxoglutarate reductase: YSU_04410.
Step 2: 3-Phosphonooxypyruvate => O-Phospho-L-serine. O-Phospho-L-serine + 2-Oxoglutarate <=> 3-Phosphonooxypyruvate + L-Glutamate (R04173, EC 2.6.1.52). Catalysed by phosphoserine aminotransferase: YSU_07245.
Step 3: O-Phospho-L-serine => L-Serine. O-Phospho-L-serine + H2O <=> L-Serine + Orthophosphate (R00582, EC 3.1.3.3). Catalysed by phosphoserine phosphatase: YSU_07495.

Citrate cycle, first carbon oxidation, oxaloacetate => 2-oxoglutarate (module M00010, complete in this genome)
Step 1: Oxaloacetate + Acetyl-CoA <=> Citrate. Citrate + CoA <=> Acetyl-CoA + H2O + Oxaloacetate (R00351, EC 2.3.3.1, 2.3.3.5). Catalysed by citrate synthase: gltA (YSU_08520); 2-methylcitrate synthase: YSU_07545.
Step 2: Citrate => Isocitrate. Citrate <=> cis-Aconitate + H2O (R01325, EC 4.2.1.3). Catalysed by aconitate hydratase 2 / 2-methylisocitrate dehydratase: YSU_04870. Then: Isocitrate <=> cis-Aconitate + H2O (R01900, EC 4.2.1.3). Catalysed by aconitate hydratase 2 / 2-methylisocitrate dehydratase: YSU_04870. Alternatively: Citrate <=> Isocitrate (R01324, EC 4.2.1.3). Catalysed by aconitate hydratase 2 / 2-methylisocitrate dehydratase: YSU_04870.
Step 3: Isocitrate => 2-Oxoglutarate. Isocitrate + NADP+ <=> Oxalosuccinate + NADPH + H+ (R01899, EC 1.1.1.42). Catalysed by isocitrate dehydrogenase: YSU_06210. Then: Oxalosuccinate <=> 2-Oxoglutarate + CO2 (R00268, EC 1.1.1.42). Catalysed by isocitrate dehydrogenase: YSU_06210. Alternatively: Isocitrate + NADP+ <=> 2-Oxoglutarate + CO2 + NADPH + H+ (R00267, EC 1.1.1.42). Catalysed by isocitrate dehydrogenase: YSU_06210.

Cysteine biosynthesis, serine => cysteine (module M00021, complete in this genome)
Step 1: L-Serine => O-Acetyl-L-serine. L-Serine + Acetyl-CoA <=> O-Acetyl-L-serine + CoA (R00586, EC 2.3.1.30). Catalysed by serine O-acetyltransferase: YSU_05245.
Step 2: O-Acetyl-L-serine + Hydrogen sulfide => L-Cysteine. O-Acetyl-L-serine + Hydrogen sulfide <=> L-Cysteine + Acetate (R00897, EC 2.5.1.47). Catalysed by cysteine synthase: YSU_04310.

Phosphate acetyltransferase-acetate kinase pathway, acetyl-CoA => acetate (module M00579, complete in this genome)
Step 1: Acetyl-CoA <=> Acetyl phosphate. Acetyl-CoA + Orthophosphate <=> CoA + Acetyl phosphate (R00230, EC 2.3.1.8). Catalysed by phosphate acetyltransferase: YSU_05555.
Step 2: Acetyl phosphate <=> Acetate. ATP + Acetate <=> ADP + Acetyl phosphate (R00315, EC 2.7.2.1). Catalysed by acetate kinase: YSU_05550.

Reductive pentose phosphate cycle (Calvin cycle) (module M00165, partly present)
Step 1: CO2 + D-Ribulose 1,5-bisphosphate => 3-Phospho-D-glycerate. Reaction R00024. No gene is listed for this step.
Step 2: 3-Phospho-D-glycerate <=> 3-Phospho-D-glyceroyl phosphate. Reaction R01512 (pgk), as in step 3 of module M00002.
Step 3: 3-Phospho-D-glyceroyl phosphate <=> D-Glyceraldehyde 3-phosphate. Reaction R01061 (YSU_01890), as in step 2 of module M00002.
Step 4: D-Glyceraldehyde 3-phosphate <=> Glycerone phosphate. Reaction R01015 (YSU_01900), as in step 1 of module M00002.
Step 5: D-Glyceraldehyde 3-phosphate + Glycerone phosphate <=> D-Fructose 1,6-bisphosphate. D-Fructose 1,6-bisphosphate <=> Glycerone phosphate + D-Glyceraldehyde 3-phosphate (R01068, EC 4.1.2.13). Catalysed by fructose-bisphosphate aldolase, class II: YSU_02610.
Step 6: D-Fructose 1,6-bisphosphate => D-Fructose 6-phosphate. D-Fructose 1,6-bisphosphate + H2O <=> D-Fructose 6-phosphate + Orthophosphate (R00762, EC 3.1.3.11). Catalysed by fructose-1,6-bisphosphatase I: YSU_04850.
Step 7: D-Fructose 6-phosphate + D-Glyceraldehyde 3-phosphate <=> D-Erythrose 4-phosphate + D-Xylulose 5-phosphate. Reaction R01067 (YSU_00560), as in step 1 of module M00007.
Step 8: D-Erythrose 4-phosphate + Glycerone phosphate => Sedoheptulose 1,7-bisphosphate. Sedoheptulose 1,7-bisphosphate <=> Glycerone phosphate + D-Erythrose 4-phosphate (R01829, EC 4.1.2.13). Catalysed by fructose-bisphosphate aldolase, class II: YSU_02610.
Step 9: From the product of step 7: D-Erythrose 4-phosphate + D-Fructose 6-phosphate <=> Sedoheptulose 7-phosphate + D-Glyceraldehyde 3-phosphate. Reaction R08575 (YSU_07500), as in step 2 of module M00007.
Step 10: From the product of step 8: Sedoheptulose 1,7-bisphosphate => Sedoheptulose 7-phosphate. Reaction R01845. No gene is listed for this step.
Step 11: Sedoheptulose 7-phosphate + D-Glyceraldehyde 3-phosphate <=> D-Ribose 5-phosphate + D-Xylulose 5-phosphate. Reaction R01641 (YSU_00560), as in step 3 of module M00007.
Step 12: D-Ribose 5-phosphate <=> D-Ribulose 5-phosphate. Reaction R01056 (YSU_04245), as in step 5 of module M00007.
Step 13: From the product of step 11: D-Xylulose 5-phosphate <=> D-Ribulose 5-phosphate. Reaction R01529 (YSU_06620), as in step 4 of module M00007.
Step 14: D-Ribulose 5-phosphate => D-Ribulose 1,5-bisphosphate. Reaction R01523. No gene is listed for this step.

Citrate cycle (TCA cycle, Krebs cycle) (module M00009, partly present)
Step 1: Acetyl-CoA + Oxaloacetate <=> Citrate. Reaction R00351 (gltA, YSU_07545), as in step 1 of module M00010.
Step 2: Citrate => Isocitrate. Reaction R01325 (YSU_04870), as in step 2 of module M00010. Then: Reaction R01900 (YSU_04870), as in step 2 of module M00010. Alternatively: Reaction R01324 (YSU_04870), as in step 2 of module M00010.
Step 3: Isocitrate => 2-Oxoglutarate. Reaction R01899 (YSU_06210), as in step 3 of module M00010. Then: Reaction R00268 (YSU_06210), as in step 3 of module M00010. Alternatively: Reaction R00267 (YSU_06210), as in step 3 of module M00010.
Step 4: 2-Oxoglutarate + Enzyme N6-(lipoyl)lysine => [Dihydrolipoyllysine-residue succinyltransferase] S-succinyldihydrolipoyllysine. Reaction R00621 then R03316 or R01700. No gene is listed for this step.
Step 5: [Dihydrolipoyllysine-residue succinyltransferase] S-succinyldihydrolipoyllysine => Succinyl-CoA + Enzyme N6-(dihydrolipoyl)lysine. Reaction R02570. No gene is listed for this step.
Step 6: Enzyme N6-(dihydrolipoyl)lysine => Enzyme N6-(lipoyl)lysine. Reaction R07618. No gene is listed for this step.
Alternative to steps 4-5: 2-Oxoglutarate <=> Succinyl-CoA. 2 Reduced ferredoxin + Succinyl-CoA + CO2 + 2 H+ <=> 2 Oxidized ferredoxin + 2-Oxoglutarate + CoA (R01197, EC 1.2.7.11, 1.2.7.3). Catalysed by 2-oxoglutarate/2-oxoacid ferredoxin oxidoreductase subunit alpha: YSU_06185; 2-oxoglutarate/2-oxoacid ferredoxin oxidoreductase subunit beta: YSU_06180; 2-oxoglutarate ferredoxin oxidoreductase subunit delta: oorD (YSU_06190); 2-oxoglutarate ferredoxin oxidoreductase subunit gamma: oorC (YSU_06175).
Step 7: Succinyl-CoA <=> Succinate. ATP + Succinate + CoA <=> ADP + Orthophosphate + Succinyl-CoA (R00405, EC 6.2.1.5). Catalysed by succinyl-CoA synthetase alpha subunit: YSU_06195; succinyl-CoA synthetase beta subunit: sucC (YSU_06200).
Step 8: Succinate <=> Fumarate. Reaction R02164. No gene is listed for this step.
Step 9: Fumarate <=> (S)-Malate. (S)-Malate <=> Fumarate + H2O (R01082, EC 4.2.1.2). Catalysed by fumarate hydratase, class II: fumC (YSU_02065).
Step 10: (S)-Malate => Oxaloacetate. (S)-Malate + NAD+ <=> Oxaloacetate + NADH + H+ (R00342, EC 1.1.1.37). Catalysed by malate dehydrogenase: YSU_06205. Alternatively: (S)-Malate + Quinone <=> Oxaloacetate + Hydroquinone (R00361, EC 1.1.5.4). Catalysed by malate dehydrogenase (quinone): YSU_06920.

Reductive citrate cycle (Arnon-Buchanan cycle) (module M00173, partly present)
Step 1: Acetyl-CoA <=> Pyruvate. 2 Reduced ferredoxin + Acetyl-CoA + CO2 + 2 H+ <=> 2 Oxidized ferredoxin + Pyruvate + CoA (R01196, EC 1.2.7.1, 1.2.7.11). Catalysed by 2-oxoglutarate/2-oxoacid ferredoxin oxidoreductase subunit alpha: YSU_06185; 2-oxoglutarate/2-oxoacid ferredoxin oxidoreductase subunit beta: YSU_06180; pyruvate-ferredoxin/flavodoxin oxidoreductase: YSU_01545. Alternatively: Pyruvate + CoA + Oxidized flavodoxin <=> Acetyl-CoA + CO2 + Reduced flavodoxin (R10866, EC 1.2.8.1). Catalysed by pyruvate-ferredoxin/flavodoxin oxidoreductase: YSU_01545.
Step 2: Pyruvate => Phosphoenolpyruvate. Reaction R00199 or R00206. No gene is listed for this step.
Step 3: Phosphoenolpyruvate => Oxaloacetate. Reaction R00345. No gene is listed for this step.
Alternative to steps 2-3: Pyruvate => Oxaloacetate. ATP + Pyruvate + HCO3- <=> ADP + Orthophosphate + Oxaloacetate (R00344, EC 6.4.1.1). Catalysed by pyruvate carboxylase subunit A: YSU_03865; pyruvate carboxylase subunit B: YSU_04210.
Step 4: Oxaloacetate <=> (S)-Malate. Reaction R00342 (YSU_06205), as in step 10 of module M00009.
Step 5: (S)-Malate <=> Fumarate. Reaction R01082 (fumC), as in step 9 of module M00009.
Step 6: Fumarate <=> Succinate. Reaction R02164 or R00402. No gene is listed for this step.
Step 7: Succinate <=> Succinyl-CoA. Reaction R00405 (YSU_06195, sucC), as in step 7 of module M00009.
Step 8: Succinyl-CoA <=> 2-Oxoglutarate. Reaction R01197 (YSU_06185, YSU_06180, oorD, oorC), as in the alternative to steps 4-5 of module M00009.
Step 9: 2-Oxoglutarate <=> Isocitrate. Reaction R00267 (YSU_06210), as in step 3 of module M00010.
Step 10: Isocitrate => cis-Aconitate. Reaction R01900 (YSU_04870), as in step 2 of module M00010.
Step 11: cis-Aconitate => Citrate. Reaction R01325 (YSU_04870), as in step 2 of module M00010.
Step 12: Citrate => (3S)-Citryl-CoA. Reaction R01322. No gene is listed for this step.
Step 13: (3S)-Citryl-CoA => Oxaloacetate + Acetyl-CoA. Reaction R00354. No gene is listed for this step.

Methylcitrate cycle (module M00982, partly present)
Step 1: Oxaloacetate + Propanoyl-CoA <=> 2-Methylcitrate. 2-Methylcitrate + CoA <=> Propanoyl-CoA + Oxaloacetate + H2O (R00931, EC 2.3.3.5). Catalysed by 2-methylcitrate synthase: YSU_07545.
Step 2: 2-Methylcitrate => 2-Methyl-trans-aconitate. Reaction R11263. No gene is listed for this step.
Step 3: 2-Methyl-trans-aconitate => (Z)-But-2-ene-1,2,3-tricarboxylate. Reaction R11264. No gene is listed for this step.
Alternative to steps 2-3: 2-Methylcitrate => (Z)-But-2-ene-1,2,3-tricarboxylate. 2-Methylcitrate <=> (Z)-But-2-ene-1,2,3-tricarboxylate + H2O (R04424, EC 4.2.1.79). Catalysed by 2-methylcitrate dehydratase: prpD (YSU_07540).
Step 4: (Z)-But-2-ene-1,2,3-tricarboxylate <=> (2S,3R)-3-Hydroxybutane-1,2,3-tricarboxylate. (2S,3R)-3-Hydroxybutane-1,2,3-tricarboxylate <=> (Z)-But-2-ene-1,2,3-tricarboxylate + H2O (R04425, EC 4.2.1.99). Catalysed by aconitate hydratase 2 / 2-methylisocitrate dehydratase: YSU_04870.
Step 5: (2S,3R)-3-Hydroxybutane-1,2,3-tricarboxylate <=> Succinate. (2S,3R)-3-Hydroxybutane-1,2,3-tricarboxylate <=> Pyruvate + Succinate (R00409, EC 4.1.3.30). Catalysed by methylisocitrate lyase: prpB (YSU_07550).
Step 6: Succinate <=> Fumarate. Reaction R02164. No gene is listed for this step.
Step 7: Fumarate <=> (S)-Malate. Reaction R01082 (fumC), as in step 9 of module M00009.
Step 8: (S)-Malate => Oxaloacetate. Reaction R00342 (YSU_06205), as in step 10 of module M00009. Alternatively: Reaction R00361 (YSU_06920), as in step 10 of module M00009.

Further reactions
Acetyl-CoA => Malonyl-CoA. ATP + Acetyl-CoA + HCO3- <=> ADP + Orthophosphate + Malonyl-CoA (R00742, EC 6.4.1.2). Catalysed by acetyl-CoA carboxylase, biotin carboxylase subunit: YSU_02435; acetyl-CoA carboxylase carboxyl transferase subunit alpha: YSU_06670; acetyl-CoA carboxylase carboxyl transferase subunit beta: YSU_08260; acetyl-CoA carboxylase biotin carboxyl carrier protein: YSU_02430.
alpha-D-Glucose 6-phosphate <=> D-Fructose 6-phosphate (R13199, EC 5.3.1.9). Catalysed by glucose-6-phosphate isomerase: YSU_01250.
Hydrogen peroxide => Oxygen. 2 Hydrogen peroxide <=> Oxygen + 2 H2O (R00009, EC 1.11.1.6). Catalysed by catalase: YSU_01960.
Glycine => L-Serine. 5,10-Methylenetetrahydrofolate + Glycine + H2O <=> Tetrahydrofolate + L-Serine (R00945, EC 2.1.2.1). Catalysed by glycine hydroxymethyltransferase: YSU_06875.
Acetate => Acetyl-CoA. ATP + Acetate + CoA <=> AMP + Diphosphate + Acetyl-CoA (R00235, EC 6.2.1.1). Catalysed by acetyl-CoA synthetase: YSU_01240.
10-Formyltetrahydrofolate => 5,10-Methenyltetrahydrofolate. 5,10-Methenyltetrahydrofolate + H2O <=> 10-Formyltetrahydrofolate + H+ (R01655, EC 3.5.4.9). Catalysed by methylenetetrahydrofolate dehydrogenase (NADP+) / methenyltetrahydrofolate cyclohydrolase: YSU_04775.
5,10-Methenyltetrahydrofolate => 5,10-Methylenetetrahydrofolate. 5,10-Methylenetetrahydrofolate + NADP+ <=> 5,10-Methenyltetrahydrofolate + NADPH (R01220, EC 1.5.1.5). Catalysed by methylenetetrahydrofolate dehydrogenase (NADP+) / methenyltetrahydrofolate cyclohydrolase: YSU_04775.
5,10-Methylenetetrahydrofolate => 5-Methyltetrahydrofolate. 5-Methyltetrahydrofolate + NAD+ <=> 5,10-Methylenetetrahydrofolate + NADH + H+ (R07168, EC 1.5.1.54). Catalysed by methylenetetrahydrofolate reductase (NADH): YSU_03010.
Oxaloacetate => Phosphoenolpyruvate. ATP + Oxaloacetate <=> ADP + Phosphoenolpyruvate + CO2 (R00341, EC 4.1.1.49). Catalysed by phosphoenolpyruvate carboxykinase (ATP): YSU_04215.
(S)-Malate <=> Pyruvate + CO2. (S)-Malate + NADP+ <=> Pyruvate + CO2 + NADPH + H+ (R00216, EC 1.1.1.40). Catalysed by malate dehydrogenase (oxaloacetate-decarboxylating)(NADP+): YSU_02450.
D-Ribose 5-phosphate <=> 5-Phospho-alpha-D-ribose 1-diphosphate. ATP + D-Ribose 5-phosphate <=> AMP + 5-Phospho-alpha-D-ribose 1-diphosphate (R01049, EC 2.7.6.1). Catalysed by ribose-phosphate pyrophosphokinase: YSU_04280.
alpha-D-Glucose 6-phosphate <=> beta-D-Fructose 6-phosphate (R02740, EC 5.3.1.9). Catalysed by glucose-6-phosphate isomerase: YSU_01250.
L-Serine => Ammonia + Pyruvate. L-Serine <=> Pyruvate + Ammonia (R00220, EC 4.3.1.17, 4.3.1.19). Catalysed by L-serine dehydratase: YSU_00695; threonine dehydratase: YSU_04905.
Formate => CO2. Formate + NAD+ <=> H+ + CO2 + NADH (R00519, EC 1.17.1.9). Catalysed by formate dehydrogenase major subunit: YSU_01345, YSU_01350; formate dehydrogenase iron-sulfur subunit: YSU_01355; formate dehydrogenase subunit gamma: YSU_01360.

Modules complete in this genome
Serine biosynthesis, glycerate-3P => serine (M00020)
Cysteine biosynthesis, serine => cysteine (M00021)
Citrate cycle, first carbon oxidation, oxaloacetate => 2-oxoglutarate (M00010)
Glycolysis, core module involving three-carbon compounds (M00002)
PRPP biosynthesis, ribose-5P => PRPP (M00005)
Pentose phosphate pathway, non-oxidative phase, fructose-6P => ribose-5P (M00007)
Phosphate acetyltransferase-acetate kinase pathway, acetyl-CoA => acetate (M00579)
Pyruvate oxidation, pyruvate => acetyl-CoA (M00307)
